# Chlorocyclohexane and chlorobenzene degradation - Enterococcus faecalis 62
KEGG pathway efl00361
Organism: Enterococcus faecalis 62 (Prokaryotes > Bacteria > Bacilli > Enterococcus)
Derived from the reference map by orthology, which does not show that the pathway is active here.
Class: Metabolism > Xenobiotics biodegradation and metabolism

## Reactions
  Chloroacetic acid => Glycolate. Chloroacetic acid + H2O <=> Glycolate + Hydrochloric acid (R05287, EC 3.8.1.2). Catalysed by 2-haloacid dehalogenase: EF62_1195.
  4-Chlorocatechol => 5-Chloro-2-hydroxymuconic semialdehyde. 4-Chlorocatechol + Oxygen <=> 5-Chloro-2-hydroxymuconic semialdehyde (R05406, EC 1.13.11.2). Catalysed by catechol 2,3-dioxygenase: EF62_1024, EF62_2759.
